159 (SBRG/bigg_models): Pyruvate Metabolism
Organism: an organism or community that the file does not name
10 reactions and 21 genes.

1. Acetate kinase, EC 2.7.2.1, 2.7.2.15
   ATP + Acetate ⇌ ADP + Acetyl phosphate  (cytosol)
   Genes: SbBS512_E3242 or SbBS512_E2672 or SbBS512_E2124

2. Phosphotransacetylase, EC 2.3.1.8
   Acetyl-CoA + Phosphate ⇌ CoA + Acetyl phosphate  (cytosol)
   Genes: SbBS512_E2673 or SbBS512_E2824

3. Acetyl-CoA synthetase, EC 6.2.1.1
   ATP + Acetate + CoA → AMP + Diphosphate + Acetyl-CoA  (cytosol)
   Genes: SbBS512_E4588

4. Acetaldehyde dehydrogenase (acetylating), EC 1.2.1.10
   Acetaldehyde + CoA + NAD+ ⇌ H+ + Acetyl-CoA + NADH  (cytosol)
   Genes: SbBS512_E1406

5. Pyruvate synthase
   Pyruvate + CoA + 2 flavodoxin semi oxidized ⇌ CO2 + 2 Flavodoxin reduced + H+ + Acetyl-CoA  (cytosol)
   Genes: (SbBS512_E0566 and SbBS512_E1615) or (SbBS512_E3315 and SbBS512_E1615)

6. Alcohol dehydrogenase (ethanol), EC 1.1.1.1, 1.1.1.71
   Ethanol + NAD+ ⇌ Acetaldehyde + H+ + NADH  (cytosol)
   Genes: adhP or SbBS512_E1406 or SbBS512_E0271

7. D-lactate dehydrogenase, EC 1.1.1.28
   D-Lactate + NAD+ ⇌ H+ + NADH + Pyruvate  (cytosol)
   Genes: SbBS512_E0839 or SbBS512_E1618

8. Pyruvate formate lyase, EC 2.3.1.54
   Pyruvate + CoA → Acetyl-CoA + Formate  (cytosol)
   Genes: (SbBS512_E2426 and SbBS512_E2425) or (SbBS512_E2426 and SbBS512_E3243) or (SbBS512_E4437 and SbBS512_E4438) or ((SbBS512_E2426 and SbBS512_E2425) and SbBS512_E2957)

9. Pyruvate flavodoxin oxidoreductase, EC 1.2.7.-, 1.2.7.1
   flavodoxin-oxidized + CoA + H+ + Pyruvate → CO2 + Acetyl-CoA + flavodoxin-reduced  (cytosol)
   Genes: (SbBS512_E0566 and SbBS512_E1615) or (SbBS512_E3315 and SbBS512_E1615)

10. Oxaloacetate decarboxylase, EC 1.1.1.38, 1.1.1.40, 4.1.1.3
   Oxaloacetate + H+ → CO2 + Pyruvate  (cytosol)
   Genes: SbBS512_E2125

Genes: SbBS512_E1406, SbBS512_E3242, SbBS512_E2672, SbBS512_E2124, SbBS512_E4588, adhP, SbBS512_E0271, SbBS512_E0839, SbBS512_E1618, SbBS512_E2125, SbBS512_E2426, SbBS512_E2425, SbBS512_E3243, SbBS512_E4437, SbBS512_E4438, SbBS512_E2957, SbBS512_E0566, SbBS512_E1615, SbBS512_E3315, SbBS512_E2673, SbBS512_E2824